A KEGG organism pathway
Organism: Aquifex aeolicus (Prokaryotes > Bacteria > Aquificota > Aquifex)
Genes are placed on KEGG's reference pathway by orthology. The organism may not use every step.

Reactions:
- Sulfate => Adenylyl sulfate. ATP + Sulfate <=> Diphosphate + Adenylyl sulfate (R00529, EC 2.7.7.4). Catalysed by sulfate adenylyltransferase: cysD (aq_1081).
- Thiosulfate => Sulfate. Thiosulfate + 5 H2O + 8 Ferricytochrome c <=> 2 Sulfate + 8 Ferrocytochrome c + 10 H+ (R10151). Catalysed by L-cysteine S-thiosulfotransferase: aq_1807; L-cysteine S-thiosulfotransferase: aq_1806; S-sulfosulfanyl-L-cysteine sulfohydrolase: soxB (aq_1803); sulfur-oxidizing protein SoxY: aq_1810; sulfur-oxidizing protein SoxZ: aq_1809.
- Links Sulfur and Sulfite + Hydrogen sulfide. 4 Sulfur + 4 H2O + Oxygen <=> 2 Hydrogen sulfide + 2 Sulfite (R07365, EC 1.13.11.55). Catalysed by sulfur oxygenase/reductase: sor (aq_455).

Name of this pathway: Sulfur cycle - Aquifex aeolicus
KEGG pathway aae01320
Class: Pathway map

Sulfur is one of the six most common chemical elements CHNOPS that constitute living organisms. This map shows a biogeochemical cycle of sulfur compounds and how different microorganisms are responsible for chemical transformations under different environments including atmospheric, hydrospheric and lithospheric environments. Details of chemical reactions and responsible enzymes are shown in map00920 for Sulfur metabolism. Here chemical transformations are represented by KEGG modules, including sulfur reduction from elemental sulfur to hydrogen sulfide by sulfur-reducing bacteria and archaea, sulfide oxidation from hydrogen sulfide to elemental sulfur by sulfur-oxidizing phototrophs, sulfur oxidataion from thiosulfate to sulfate by sulfur-oxidizing chemotrophs, dissimilatory sulfate reduction by sulfate-reducing bacteria and archaea, and assimilatory sulfate reduction by both prokaryotes and eukaryotes excluding animals.

Modules complete in this genome:
- Sulfur oxidation, SOX system, thiosulfate => sulfate (M00595)
